reductive acetyl coenzyme A pathway I (homoacetogenic bacteria) in Turicimonas muris
Subsystem of YL45 (AGStecher/OMM12-Resource), a genome-scale metabolic model of Turicimonas muris. It holds 4 reactions and 4 genes.

1. Formate:NADP+ oxidoreductase, EC 1.17.1.10
   NADP + Formate => CO2 + NADPH  (cytosol)
   Genes: QQQ96772_1 or QQQ96972_1

2. Formate:tetrahydrofolate ligase (ADP-forming), EC 6.3.4.3
   ATP + Formate + Tetrahydrofolate => Phosphate + ADP + 10-Formyltetrahydrofolate  (cytosol)
   Genes: QQQ96751_1

3. 5,10-Methenyltetrahydrofolate 5-hydrolase(decyclizing), EC 3.5.4.9
   H2O + 5-10-Methenyltetrahydrofolate <=> H+ + 10-Formyltetrahydrofolate  (cytosol)
   Genes: QQQ97099_1

4. 5,10-methylenetetrahydrofolate:NADP+ oxidoreductase, EC 1.5.1.5
   NADP + 5-10-Methylenetetrahydrofolate <=> NADPH + 5-10-Methenyltetrahydrofolate  (cytosol)
   Genes: QQQ97099_1